# Citrate cycle (TCA cycle) - Candidatus Karelsulcia muelleri BGSS
KEGG pathway smub00020
Organism: Candidatus Karelsulcia muelleri BGSS (Prokaryotes > Bacteria > Bacteroidota > Karelsulcia)
The steps and any description are KEGG's general ones. This genome's genes are matched to them by orthology.
Class: Metabolism > Carbohydrate metabolism

The citrate cycle (TCA cycle, Krebs cycle) is an important aerobic pathway for the final steps of the oxidation of carbohydrates and fatty acids. The cycle starts with acetyl-CoA, the activated form of acetate, derived from glycolysis and pyruvate oxidation for carbohydrates and from beta oxidation of fatty acids. The two-carbon acetyl group in acetyl-CoA is transferred to the four-carbon compound of oxaloacetate to form the six-carbon compound of citrate. In a series of reactions two carbons in citrate are oxidized to CO2 and the reaction pathway supplies NADH for use in the oxidative phosphorylation and other metabolic processes. The pathway also supplies important precursor metabolites including 2-oxoglutarate. At the end of the cycle the remaining four-carbon part is transformed back to oxaloacetate. According to the genome sequence data, many organisms seem to lack genes for the full cycle, but contain genes for specific segments.

Pyruvate oxidation, pyruvate => acetyl-CoA (module M00307, complete in this genome):
1) Pyruvate + Thiamin diphosphate => 2-(alpha-Hydroxyethyl)thiamine diphosphate. Pyruvate + Thiamin diphosphate <=> 2-(alpha-Hydroxyethyl)thiamine diphosphate + CO2 (R00014, EC 1.2.4.1). Catalysed by pyruvate dehydrogenase E1 component subunit alpha: IM46_467; pyruvate dehydrogenase E1 component subunit beta: IM46_385.
2) 2-(alpha-Hydroxyethyl)thiamine diphosphate + Enzyme N6-(lipoyl)lysine <=> [Dihydrolipoyllysine-residue acetyltransferase] S-acetyldihydrolipoyllysine + Thiamin diphosphate (R03270, EC 1.2.4.1). Catalysed by pyruvate dehydrogenase E1 component subunit alpha: IM46_467; pyruvate dehydrogenase E1 component subunit beta: IM46_385.
3) [Dihydrolipoyllysine-residue acetyltransferase] S-acetyldihydrolipoyllysine <=> Acetyl-CoA + Enzyme N6-(dihydrolipoyl)lysine. Acetyl-CoA + Enzyme N6-(dihydrolipoyl)lysine <=> CoA + [Dihydrolipoyllysine-residue acetyltransferase] S-acetyldihydrolipoyllysine (R02569, EC 2.3.1.12). Catalysed by pyruvate dehydrogenase E2 component (dihydrolipoyllysine-residue acetyltransferase): IM46_469.
- Alternative to steps 1-3: Pyruvate => Acetyl-CoA. Pyruvate + CoA + NAD+ <=> Acetyl-CoA + CO2 + NADH + H+ (R00209, EC 1.2.1.104). Catalysed by pyruvate dehydrogenase E1 component subunit alpha: IM46_467; pyruvate dehydrogenase E1 component subunit beta: IM46_385; dihydrolipoyl dehydrogenase: IM46_329, IM46_184; pyruvate dehydrogenase E2 component (dihydrolipoyllysine-residue acetyltransferase): IM46_469. Alternatively: 2 Reduced ferredoxin + Acetyl-CoA + CO2 + 2 H+ <=> 2 Oxidized ferredoxin + Pyruvate + CoA (R01196, EC 1.2.7.11). Catalysed by 2-oxoglutarate/2-oxoacid ferredoxin oxidoreductase subunit alpha: IM46_285; 2-oxoglutarate/2-oxoacid ferredoxin oxidoreductase subunit beta: IM46_087.
4) Enzyme N6-(dihydrolipoyl)lysine <=> Enzyme N6-(lipoyl)lysine. Enzyme N6-(dihydrolipoyl)lysine + NAD+ <=> Enzyme N6-(lipoyl)lysine + NADH + H+ (R07618, EC 1.8.1.4). Catalysed by dihydrolipoyl dehydrogenase: IM46_329, IM46_184.

Further reactions:
- 2-Oxoglutarate + Thiamin diphosphate => 3-Carboxy-1-hydroxypropyl-ThPP. 2-Oxoglutarate + Thiamin diphosphate <=> 3-Carboxy-1-hydroxypropyl-ThPP + CO2 (R00621, EC 1.2.4.2). Catalysed by 2-oxoglutarate dehydrogenase E1 component: IM46_335.
- 3-Carboxy-1-hydroxypropyl-ThPP + Enzyme N6-(lipoyl)lysine <=> [Dihydrolipoyllysine-residue succinyltransferase] S-succinyldihydrolipoyllysine + Thiamin diphosphate (R03316, EC 1.2.4.2). Catalysed by 2-oxoglutarate dehydrogenase E1 component: IM46_335.
- [Dihydrolipoyllysine-residue succinyltransferase] S-succinyldihydrolipoyllysine <=> Succinyl-CoA + Enzyme N6-(dihydrolipoyl)lysine. Succinyl-CoA + Enzyme N6-(dihydrolipoyl)lysine <=> CoA + [Dihydrolipoyllysine-residue succinyltransferase] S-succinyldihydrolipoyllysine (R02570, EC 2.3.1.61). Catalysed by 2-oxoglutarate dehydrogenase E2 component (dihydrolipoamide succinyltransferase): IM46_337.
- 2-Oxoglutarate <=> Succinyl-CoA. 2 Reduced ferredoxin + Succinyl-CoA + CO2 + 2 H+ <=> 2 Oxidized ferredoxin + 2-Oxoglutarate + CoA (R01197, EC 1.2.7.11, 1.2.7.3). Catalysed by 2-oxoglutarate/2-oxoacid ferredoxin oxidoreductase subunit alpha: IM46_285; 2-oxoglutarate/2-oxoacid ferredoxin oxidoreductase subunit beta: IM46_087.
- Succinyl-CoA <=> Succinate. ATP + Succinate + CoA <=> ADP + Orthophosphate + Succinyl-CoA (R00405, EC 6.2.1.5). Catalysed by succinyl-CoA synthetase alpha subunit: IM46_279; succinyl-CoA synthetase beta subunit: IM46_142.

Compounds on the reference map, across all species:
Pyruvate; Acetyl-CoA; 2-Oxoglutarate; Oxaloacetate; Succinate; Thiamin diphosphate; Phosphoenolpyruvate; Succinyl-CoA; Fumarate; (S)-Malate; Citrate; Isocitrate; cis-Aconitate; 2-(alpha-Hydroxyethyl)thiamine diphosphate; Oxalosuccinate; 3-Carboxy-1-hydroxypropyl-ThPP; Enzyme N6-(lipoyl)lysine; Enzyme N6-(dihydrolipoyl)lysine; [Dihydrolipoyllysine-residue succinyltransferase] S-succinyldihydrolipoyllysine; [Dihydrolipoyllysine-residue acetyltransferase] S-acetyldihydrolipoyllysine

Modules complete in this genome:
- Pyruvate oxidation, pyruvate => acetyl-CoA (M00307)

Related pathways:
- Glycolysis / Gluconeogenesis; Fatty acid biosynthesis; Oxidative phosphorylation; Arginine biosynthesis; Alanine, aspartate and glutamate metabolism; Valine, leucine and isoleucine degradation; D-Amino acid metabolism
